AGORA2 Escherichia coli KTE115: Tryptophan metabolism
Organism: Escherichia coli KTE115
18 reactions and 29 genes.

1. 5-Hydroxy-L-Tryptophan Decarboxy-Lyase (5HLTDL), EC 4.1.1.28
   5-hydroxy-L-tryptophan + H+ → CO2 + Serotonin  (cytosol)
   Genes: WP_001005579.1 or A1Y1_RS03190

2. 5-Hydroxykynurenamine Decarboxy-Lyase (5HXKYNDCL), EC 4.1.1.28
   5-hydroxykynurenine + H+ → 5-Hydroxykynurenamine + CO2  (cytosol)
   Genes: WP_001005579.1 or A1Y1_RS03190

3. Acetyl Coenzyme A C-Acetyltransferase (ACACT1r), EC 2.3.1.9
   2 Acetyl-CoA ⇌ Acetoacetyl-CoA + CoA  (cytosol)
   Genes: (WP_001596368.1 or A1Y1_RS11950 or A1Y1_RS11385 or WP_000531924.1 or A1Y1_RS03830) or (A1Y1_RS11385 or A1Y1_RS03830 or A1Y1_RS11950 or A1Y1_RS09145 or WP_000656011.1 or WP_000786525.1)

4. anthranilate synthase (ANS), EC 4.1.3.27
   chorismate + L-glutamine → anthranilate + L-glutamate + H+ + Pyruvate  (cytosol)
   Genes: 1182707.3.1332_1.peg or 1182707.3.2131_1.peg

5. anthranilate phosphoribosyltransferase (ANPRT), EC 2.4.2.18
   anthranilate + 5-Phospho-alpha-D-ribose 1-diphosphate → Diphosphate + N-(5-Phospho-D-ribosyl)anthranilate  (cytosol)
   Genes: 1182707.3.1331_5.peg

6. phosphoribosylanthranilate isomerase (PRAI), EC 5.3.1.24
   N-(5-Phospho-D-ribosyl)anthranilate ⇌ 1-(2-Carboxyphenylamino)-1-deoxy-D-ribulose 5-phosphate  (cytosol)
   Genes: 1182707.3.1330_9_6.peg

7. indole-3-glycerol-phosphate synthase (IGPS), EC 4.1.1.48
   1-(2-Carboxyphenylamino)-1-deoxy-D-ribulose 5-phosphate + H+ → C-(3-Indolyl)-glycerol 3-phosphate + CO2 + H2O  (cytosol)
   Genes: 1182707.3.1330_9_6.peg

8. tryptophan synthase (indoleglycerol phosphate) (TRPS1), EC 4.2.1.20
   C-(3-Indolyl)-glycerol 3-phosphate + L-serine → Glyceraldehyde 3-phosphate + H2O + L-tryptophan  (cytosol)
   Genes: 1182707.3.1328_10.peg or 1182707.3.1329_11.peg

9. (1S,2R)-1-C-(indol-3-yl)glycerol 3-phosphate (TRPS3r), EC 4.2.1.20
   C-(3-Indolyl)-glycerol 3-phosphate ⇌ Glyceraldehyde 3-phosphate + Indole  (cytosol)
   Genes: (A1Y1_RS17265 and A1Y1_RS17270) or A1Y1_RS22205

10. tryptophan synthase (indole) (TRPS2), EC 4.2.1.122, 4.2.1.20
   Indole + L-serine → H2O + L-tryptophan  (cytosol)
   Genes: (A1Y1_RS17265 and A1Y1_RS17270) or A1Y1_RS22205

11. L-Tryptophan Decarboxy-Lyase (LTDCL), EC 4.1.1.28
   H+ + L-tryptophan → CO2 + Tryptamine  (cytosol)
   Genes: WP_001005579.1 or A1Y1_RS03190

12. Tryptophan 2-monooxygenase (L_TRPCOO), EC 1.13.12.3
   O2 + L-tryptophan → CO2 + H2O + Indole-3-acetamide  (cytosol)

13. Tryptophanase (L-tryptophan) irreversible (TRPAS2i)
   H2O + L-tryptophan → Indole + Ammonium + Pyruvate  (cytosol)

14. anthranilate synthase 2 (ANS2), EC 4.1.3.27
   chorismate + Ammonium → anthranilate + H2O + H+ + Pyruvate  (cytosol)
   Genes: (A1Y1_RS17250 and A1Y1_RS17255) or (WP_000052204.1 or A1Y1_RS22370)

15. 5-(2-Formylethyl)-4,6-dihydroxypicolinate: NADP+ Oxidoreductase (FEDHPNTOR)
   5-(beta-Formylethyl)-4,6-dihydroxypicolinate + H2O + NADP+ ⇌ 5-(beta-Carboxyethyl)-4,6-dihydroxypicolinate + 2 H+ + NADPH  (cytosol)
   Genes: WP_000799961.1 or WP_001289165.1 or A1Y1_RS06070

16. 5-(2-Formylethyl)-4,6-dihydroxypicolinate: NAD+ Oxidoreductase (FEDHPOR)
   5-(beta-Formylethyl)-4,6-dihydroxypicolinate + H2O + NAD+ ⇌ 5-(beta-Carboxyethyl)-4,6-dihydroxypicolinate + 2 H+ + NADH  (cytosol)
   Genes: WP_000799961.1 or WP_001289165.1 or A1Y1_RS06070

17. Catalase (HMR_4227), EC 1.11.1.6
   2 3-hydroxyanthranilate + 4 O2 → Cinnavalininate + 2 Hydrogen peroxide + 4 H+ + 2 superoxide  (cytosol)
   Genes: A1Y1_RS14655 or A1Y1_RS03255

18. Picolinic Acid Decarboxylase (PCLAD), EC 4.1.1.45
   cis,cis-2-amino-3-(3-oxoprop-1-enyl)but-2-enedioate + H+ → 2-aminomuconate 6-semialdehyde(1-) + CO2  (cytosol)
   Genes: WP_001551762.1